AGORA2 Staphylococcus aureus subsp aureus VC40: Urea cycle
Organism: Staphylococcus aureus subsp aureus VC40
6 reactions and 7 genes.

1. N-acetylglutamate synthase (ACGS), EC 2.3.1.1
   Acetyl-CoA + L-glutamate → N-acetyl-L-glutamate(2-) + CoA + H+  (cytosol)
   Genes: 1028799.3.132_19_1.peg or 1028799.3.132_19_1.peg
   MetaNetX MNXR30582

2. Acetylornithine deacetylase, reversible (ACODAr), EC 3.5.1.14, 3.5.1.16
   N(2)-acetyl-L-ornithine + H2O ⇌ Acetate + Ornithine  (cytosol)
   Genes: 1028799.3.134_8.peg or 1028799.3.786.peg
   MetaNetX MNXR30607

3. ornithine carbamoyltransferase (OCBT), EC 2.1.3.3
   Carbamoyl phosphate + Ornithine ⇌ L-citrulline + H+ + phosphate  (cytosol)
   Genes: 1028799.3.2397_21.peg or 1028799.3.995_21.peg
   MetaNetX MNXR51003

4. N-acetyl-g-glutamyl-phosphate reductase (AGPR), EC 1.2.1.38
   2-acetamido-5-oxopentanoate + NADP+ + phosphate ⇌ N-acetyl-L-gamma-glutamyl phosphate(3-) + H+ + NADPH  (cytosol)
   Genes: 1028799.3.131.peg
   MetaNetX MNXR571

5. Arginase (ARGN), EC 3.5.3.1
   L-arginine + H2O → Ornithine + Urea  (cytosol)
   Genes: SAVC_RS10560
   Rhea 20572; KEGG R00551; MetaNetX MNXR95945

6. Spermidine Synthase (SPMS), EC 2.5.1.16
   S-Adenosylmethioninamine + Putrescine → 5-Methylthioadenosine + H+ + Spermidine  (cytosol)
   KEGG R01920; MetaNetX MNXR95860

Genes: 1028799.3.132_19_1.peg, 1028799.3.134_8.peg, 1028799.3.786.peg, 1028799.3.131.peg, SAVC_RS10560, 1028799.3.2397_21.peg, 1028799.3.995_21.peg